Novobiocin biosynthesis in Synechococcus sp. (strain CC9311)
Subsystem of Path2Models BMID000000140655, a genome-scale metabolic model of Synechococcus sp. (strain CC9311). It holds 2 reactions and 3 genes.
The model assigns no subsystems; reactions are grouped by the KEGG pathway of their KEGG reaction, so a group may be only a fragment of its pathway. Arrows are two-way because the pipeline did not curate directions.

1. L-tyrosine:2-oxoglutarate aminotransferase, EC 2.6.1.1, 2.6.1.5, 2.6.1.57, 2.6.1.9
   2-oxoglutarate + L-tyrosine zwitterion <=> 3-(4-hydroxyphenyl)pyruvate + L-glutamate  (intracellular)
   Genes: sync_1671 or sync_2666

2. Prephenate:NAD+ oxidoreductase(decarboxylating), EC 1.3.1.12, 1.3.1.43, 1.3.1.52
   prephenate + NAD(+) <=> NADH(2-) + CO(2) + 3-(4-hydroxyphenyl)pyruvate  (intracellular)
   Genes: MetaCyc_GIVP_447_MONOMER

Genes: sync_1671, sync_2666, MetaCyc_GIVP_447_MONOMER